675806.3 (emmamglass/ProbioticsAndWomensHealth): Transport
Organism: Vibrio mimicus MB451
40 reactions.
The model file names no subsystems; reactions are grouped by the subsystem or pathway that their identifiers have in BiGG, VMH, KEGG or MetaCyc, so a group may be only a fragment of its pathway.

1. Mg2+-Importing Atpase, EC 3.6.3.2, 7.2.2.m
   H2O [extracellular] + Mg [extracellular] + ATP [cytosol] → ADP [cytosol] + Phosphate [cytosol] + H+ [cytosol] + Mg [cytosol]

2. Cotransport of L-histidine and H+
   2 H+ [extracellular] + 2 L-Histidine [extracellular] ⇌ 2 H+ [cytosol] + 2 L-Histidine [cytosol]

3. Monosaccharide-Transporting Atpase, EC 3.6.3.17
   Thyminose [extracellular] + H2O [extracellular] + ATP [cytosol] → ADP [cytosol] + Phosphate [cytosol] + H+ [cytosol] + Thyminose [cytosol]

4. cobalt (Co+2) transport via diffusion (extracellular to periplasm)
   Co2+ [extracellular] ⇌ Co2+ [cytosol]

5. sulfite transport via diffusion (extracellular to periplasm)
   Sulfite [extracellular] ⇌ Sulfite [cytosol]

6. Nonpolar-Amino-Acid-Transporting Atpase, EC 3.6.3.22
   L-Tryptophan [extracellular] + H2O [extracellular] + ATP [cytosol] → ADP [cytosol] + Phosphate [cytosol] + L-Tryptophan [cytosol] + H+ [cytosol]

7. ATP phosphohydrolase (polar-amino-acid-importing), EC 3.6.3.21
   H2O [extracellular] + ATP [cytosol] + L-Tyrosine [extracellular] → ADP [cytosol] + Phosphate [cytosol] + H+ [cytosol] + L-Tyrosine [cytosol]

8. Cotransport of L-leucine and H+
   2 L-Leucine [extracellular] + 2 H+ [extracellular] ⇌ 2 H+ [cytosol] + 2 L-Leucine [cytosol]

9. adenosine transport via diffusion (extracellular to periplasm)
   Adenosine [extracellular] ⇌ Adenosine [cytosol]

10. Nonpolar-Amino-Acid-Transporting Atpase, EC 3.6.3.22
   L-Proline [extracellular] + H2O [extracellular] + ATP [cytosol] → ADP [cytosol] + Phosphate [cytosol] + H+ [cytosol] + L-Proline [cytosol]

11. Thiamine Transport Via Abc System, EC 7.6.2.p
   Thiamin [extracellular] + H2O [extracellular] + ATP [cytosol] → ADP [cytosol] + Phosphate [cytosol] + H+ [cytosol] + Thiamin [cytosol]

12. Vitamin B6 Transport (Plasma Membrane)
   Pyridoxol [extracellular] ⇌ Pyridoxol [cytosol]

13. Folate Transport (Plasma Membrane)
   Folate [extracellular] ⇌ Folate [cytosol]

14. Cotransport of L-methionine and H+
   2 L-Methionine [extracellular] + 2 H+ [extracellular] ⇌ 2 L-Methionine [cytosol] + 2 H+ [cytosol]

15. Chloride/Proton Antiport
   2 Cl- [extracellular] + H+ [extracellular] ⇌ H+ [cytosol] + 2 Cl- [cytosol]

16. Sulfite Reductase (methylmenaquinone)
   3 methymenaquinol 7 [extracellular] + Sulfite [extracellular] ⇌ 3 methylmenaquinone 7 [cytosol] + 3 H2O [cytosol] + H2S [cytosol]

17. Tetrathionate Reductase
   Tetrathionate [extracellular] + methymenaquinol 7 [extracellular] ⇌ 2 H2S2O3 [cytosol] + methylmenaquinone 7 [cytosol]

18. Low-affinity glucose transporter HXT1
   D-Fructose [extracellular] ⇌ D-Fructose [cytosol]

19. deoxycytidine transport via diffusion (extracellular to periplasm)
   Deoxycytidine [extracellular] ⇌ Deoxycytidine [cytosol]

20. Nonpolar-Amino-Acid-Transporting Atpase, EC 3.6.3.22
   L-Valine [extracellular] + H2O [extracellular] + ATP [cytosol] → ADP [cytosol] + Phosphate [cytosol] + H+ [cytosol] + L-Valine [cytosol]

21. Abc-Type Manganese Permease Complex, EC 3.6.3.35, 3.A.1.15.-, 7.2.2.c
   Mn2+ [extracellular] + H2O [extracellular] + ATP [cytosol] ⇌ Mn2+ [cytosol] + ADP [cytosol] + Phosphate [cytosol] + H+ [cytosol]

22. Riboflavin permease
   Riboflavin [extracellular] ⇌ Riboflavin [cytosol]

23. Biotin ABC transporter
   BIOT [extracellular] + H2O [extracellular] + ATP [cytosol] → ADP [cytosol] + Phosphate [cytosol] + H+ [cytosol] + BIOT [cytosol]

24. Light_rxn_2
   3 ADP [cytosol] + 3 Phosphate [extracellular] + 14 H+ [extracellular] ⇌ 3 H2O [cytosol] + 3 ATP [cytosol] + 11 H+ [cytosol]

25. Light_rxn_1
   2 NADPH [cytosol] + O2 [cytosol] + 14 H+ [cytosol] → 2 H2O [extracellular] + 2 NADP [cytosol] + 12 H+ [extracellular]

26. calcium efflux  via ABC system, EC 3.6.3.-, 3.6.3.8, 7.2.2.h
   Ca2+ [extracellular] + H2O [extracellular] + ATP [cytosol] ⇌ ADP [cytosol] + Phosphate [cytosol] + Ca2+ [cytosol] + H+ [cytosol]

27. Cotransport of L-phenylalanine and H+
   2 L-Phenylalanine [extracellular] + 2 H+ [extracellular] ⇌ 2 L-Phenylalanine [cytosol] + 2 H+ [cytosol]

28. TRANS-RXN-227.cm
   Citrulline [extracellular] ⇌ Citrulline [cytosol]

29. Cotransport of L-alanine and H+
   2 L-Alanine [extracellular] + 2 H+ [extracellular] ⇌ 2 L-Alanine [cytosol] + 2 H+ [cytosol]

30. JM_Cre_733
   Oxaloacetate [extracellular] + H+ [extracellular] + Citrate [extracellular] ⇌ Oxaloacetate [cytosol] + H+ [cytosol] + Citrate [cytosol]

31. Oxaloacetate Decarboxylase (na pump)
   Oxaloacetate [extracellular] + H+ [extracellular] + 2 Na+ [extracellular] ⇌ CO2 [cytosol] + Pyruvate [cytosol] + 2 Na+ [cytosol]

32. Cotransport of L-serine and H+
   2 L-Serine [extracellular] + 2 H+ [extracellular] ⇌ 2 L-Serine [cytosol] + 2 H+ [cytosol]

33. L-threonine transport via diffusion (extracellular to periplasm)
   L-Threonine [extracellular] ⇌ L-Threonine [cytosol]

34. aspartate-glutamate peroxisomal shuttle
   L-Glutamate [extracellular] + L-Aspartate [extracellular] ⇌ L-Glutamate [cytosol] + L-Aspartate [cytosol]

35. Nonpolar-Amino-Acid-Transporting Atpase, EC 3.6.3.22
   L-Isoleucine [extracellular] + H2O [extracellular] + ATP [cytosol] → ADP [cytosol] + Phosphate [cytosol] + H+ [cytosol] + L-Isoleucine [cytosol]

36. Cotransport of L-glycine and H+
   2 Glycine [extracellular] + 2 H+ [extracellular] ⇌ 2 Glycine [cytosol] + 2 H+ [cytosol]

37. Cotransport of L-cysteine and H+
   2 H+ [extracellular] + 2 L-Cysteine [extracellular] ⇌ 2 H+ [cytosol] + 2 L-Cysteine [cytosol]

38. Atp Phosphohydrolase (Polar-Amino-Acid-Importing), EC 3.6.3.21
   L-Lysine [extracellular] + H2O [extracellular] + ATP [cytosol] → ADP [cytosol] + Phosphate [cytosol] + L-Lysine [cytosol] + H+ [cytosol]

39. Trans-Rxnbwi-115637.Ce.Maizeexp.Asn_Asn
   H+ [extracellular] + L-Asparagine [extracellular] ⇌ H+ [cytosol] + L-Asparagine [cytosol]

40. sodium independent glutamine/arginine exchange
   L-Arginine [extracellular] + L-Glutamine [extracellular] ⇌ L-Arginine [cytosol] + L-Glutamine [cytosol]